One subsystem of Path2Models BMID000000142634, a genome-scale metabolic model of Lactobacillus johnsonii DPC 6026: 1 reaction and 1 gene.
The model assigns no subsystems; reactions are grouped by the KEGG pathway of their KEGG reaction, so a group may be only a fragment of its pathway. Arrows are two-way because the pipeline did not curate directions.

- glycerone phosphate ⇌ D-glyceraldehyde 3-phosphate in the intracellular. D-glyceraldehyde-3-phosphate aldose-ketose-isomerase (EC 5.3.1.1), encoded by LJP_1278c.

Subsystem: Inositol phosphate metabolism